Degradation of aromatic compounds - Anoplophora glabripennis (Asian longhorned beetle)
KEGG pathway agb01220
Organism: Anoplophora glabripennis (Asian longhorned beetle) (Eukaryotes > Animals > Insects > Coleoptera)
Projected from a reference pathway through KEGG orthologs, so not all of it need apply to this organism.
Class: Pathway map

Reactions:
* epsilon-Caprolactone => 6-Hydroxyhexanoic acid. epsilon-Caprolactone + H2O <=> 6-Hydroxyhexanoic acid (R03751, EC 3.1.1.17). Catalysed by gluconolactonase: 108909478, 108909495, 108917672, 111692805.
* 6-Hydroxyhexanoic acid => Adipate semialdehyde. 6-Hydroxyhexanoic acid + NADP+ <=> Adipate semialdehyde + NADPH + H+ (R05231, EC 1.1.1.2). Catalysed by alcohol dehydrogenase (NADP+): 108904590, 108911709, 108914609, 108917639, 108917640, 108917641, 108917663, 108917680, 108917681, 108917682, 108917683, 108917689, 108917690, 108917691, 111691302, 111691720, 111691739.
* 1-Hydroxymethylnaphthalene => 1-Naphthaldehyde. 1-Hydroxymethylnaphthalene + NAD+ <=> 1-Naphthaldehyde + NADH + H+ (R06917, EC 1.1.1.1). Catalysed by S-(hydroxymethyl)glutathione dehydrogenase / alcohol dehydrogenase: Fdh (108905732).
* (2-Naphthyl)methanol => 2-Naphthaldehyde. (2-Naphthyl)methanol + NAD+ <=> 2-Naphthaldehyde + NADH + H+ (R06927, EC 1.1.1.1). Catalysed by S-(hydroxymethyl)glutathione dehydrogenase / alcohol dehydrogenase: Fdh.
